GCF_000203855.3_ASM20385v3_genomic (zimmmermann-kogadeeva-group/GEMsembler): mannitol cycle
Organism: an organism or community that the file does not name
5 reactions and 4 genes.

- NAD + D-mannitol-1-phosphate ⇌ H+ + NADH + D-fructose-6-phosphate in the cytosol. D-Mannitol-1-phosphate:NAD+ 5-oxidoreductase (EC 1.1.1.17), encoded by NC_004567.2_213338_214426.
- ATP + D-Fructose → H+ + ADP + D-fructose-6-phosphate in the cytosol. ATP:D-fructose 6-phosphotransferase (EC 2.7.1.4), encoded by NC_004567.2_165342_164488.
- ATP + D-Fructose → H+ + ADP + 6-O-phosphonato-beta-D-fructofuranose in the cytosol. ATP:D-fructose 6-phosphotransferase (EC 2.7.1.4), encoded by NC_004567.2_165342_164488.
- NAD + D-mannitol-1-phosphate ⇌ H+ + NADH + 6-O-phosphonato-beta-D-fructofuranose in the cytosol. D-Mannitol-1-phosphate:NAD+ 5-oxidoreductase (EC 1.1.1.17), encoded by NC_004567.2_213338_214426 or NC_004567.2_3238254_3237466 or NC_004567.2_3278705_3277911.
- ATP + FRUCTOSE → H+ + ADP + 6-O-phosphonato-beta-D-fructofuranose in the cytosol. ATP:D-fructose 6-phosphotransferase (EC 2.7.1.4), encoded by NC_004567.2_165342_164488.